One subsystem of Model Exported from COBRA Toolbox (emilpaulitz/PCM), a genome-scale metabolic model of an organism or community that the file does not name: 7 reactions and 4 genes.

- H2O, water + Phosphoenolpyruvate + Erythrose 4-phosphate => Orthophosphate + 3-Deoxy-D-arabino-heptulosonate-7-phosphate in the chloroplast. Phosphoenolpyruvate:D-erythrose-4-phosphate C-(1-carboxyvinyl)transferase (phosphate hydrolysing, 2-carboxy-2-oxoethyl-forming) (EC 2.5.1.54), encoded by ATAre_6_1G30640.
- Orthophosphate + 3-Deoxy-D-arabino-heptulosonate-7-phosphate => H2O, water + Phosphoenolpyruvate + Erythrose 4-phosphate in the chloroplast. Phosphoenolpyruvate:D-erythrose-4-phosphate C-(1-carboxyvinyl)transferase (phosphate hydrolysing, 2-carboxy-2-oxoethyl-forming) (reversible) (EC 2.5.1.54), encoded by ATAre_6_1G30640.
- H2O, water + Phosphoenolpyruvate + Erythrose 4-phosphate => Orthophosphate + 3-Deoxy-D-arabino-heptulosonate-7-phosphate in the chloroplast. Phosphoenolpyruvate:D-erythrose-4-phosphate C-(1-carboxyvinyl)transferase (phosphate hydrolysing, 2-carboxy-2-oxoethyl-forming) (EC 2.5.1.54), encoded by ATAre_6_4G40610.
- Orthophosphate + 3-Deoxy-D-arabino-heptulosonate-7-phosphate => H2O, water + Phosphoenolpyruvate + Erythrose 4-phosphate in the chloroplast. Phosphoenolpyruvate:D-erythrose-4-phosphate C-(1-carboxyvinyl)transferase (phosphate hydrolysing, 2-carboxy-2-oxoethyl-forming) (reversible) (EC 2.5.1.54), encoded by ATAre_6_4G40610.
- H2O, water + Phosphoenolpyruvate + Erythrose 4-phosphate => Orthophosphate + 3-Deoxy-D-arabino-heptulosonate-7-phosphate in the chloroplast. Phosphoenolpyruvate:D-erythrose-4-phosphate C-(1-carboxyvinyl)transferase (phosphate hydrolysing, 2-carboxy-2-oxoethyl-forming) (EC 2.5.1.54), encoded by ATAre_6_4G47000.
- Orthophosphate + 3-Deoxy-D-arabino-heptulosonate-7-phosphate => H2O, water + Phosphoenolpyruvate + Erythrose 4-phosphate in the chloroplast. Phosphoenolpyruvate:D-erythrose-4-phosphate C-(1-carboxyvinyl)transferase (phosphate hydrolysing, 2-carboxy-2-oxoethyl-forming) (reversible) (EC 2.5.1.54), encoded by ATAre_6_4G47000.
- 3-Deoxy-D-arabino-heptulosonate-7-phosphate => Orthophosphate + 3-Dehydroquinate in the chloroplast. 2-Dehydro-3-deoxy-D-arabino-heptonate 7-phosphate phosphate-lyase (cyclyzing) (EC 4.2.3.4), encoded by ATAre_6_5G64170.

Subsystem: MetaCyc:3-dehydroquinate biosynthesis I